Cardiolipin Biosynthesis CL(i-12:0/15:0/16:0/i-18:0) (SMP0232337)

Organism: Homo sapiens
Category: Metabolite Pathway / Metabolic

Summary:
Cardiolipin (CL) is an important component of the inner mitochondrial membrane where it constitutes about 20% of the total lipid composition. It is essential for the optimal function of numerous enzymes that are involved in mitochondrial energy metabolism (Wikipedia). Cardiolipin biosynthesis occurs mainly in the mitochondria, but there also exists an alternative synthesis route for CDP-diacylglycerol that takes place in the endoplasmic reticulum. This second route may supplement this pathway. All membrane-localized enzymes are coloured dark green in the image. First, dihydroxyacetone phosphate (or glycerone phosphate) from glycolysis is used by the cytosolic enzyme glycerol-3-phosphate dehydrogenase [NAD(+)] to synthesize sn-glycerol 3-phosphate. Second, the mitochondrial outer membrane enzyme glycerol-3-phosphate acyltransferase esterifies an acyl-group to the sn-1 position of sn-glycerol 3-phosphate to form 1-acyl-sn-glycerol 3-phosphate (lysophosphatidic acid or LPA). Third, the enzyme 1-acyl-sn-glycerol-3-phosphate acyltransferase converts LPA into phosphatidic acid (PA or 1,2-diacyl-sn-glycerol 3-phosphate) by esterifying an acyl-group to the sn-2 position of the glycerol backbone. PA is then transferred to the inner mitochondrial membrane to continue cardiolipin synthesis. Fourth, magnesium-dependent phosphatidate cytidylyltransferase catalyzes the conversion of PA into CDP-diacylglycerol. Fifth, CDP-diacylglycerol--glycerol-3-phosphate 3-phosphatidyltransferase synthesizes phosphatidylglycerophosphate (PGP). Sixth, phosphatidylglycerophosphatase and protein-tyrosine phosphatase dephosphorylates PGP to form phosphatidylglycerol (PG). Last, cardiolipin synthase catalyzes the synthesis of cardiolipin by transferring a phosphatidyl group from a second CDP-diacylglycerol to PG. It requires a divalent metal cation cofactor.

Proteins:
Glycerol-3-phosphate dehydrogenase [NAD(+)], cytoplasmic (GPD1, P21695); 1-Acyl-sn-glycerol-3-phosphate acyltransferase epsilon (AGPAT5, Q9NUQ2); Phosphatidate cytidylyltransferase 2 (CDS2, O95674); CDP-diacylglycerol--glycerol-3-phosphate 3-phosphatidyltransferase, mitochondrial (PGS1, Q32NB8); Phosphatidylglycerophosphatase and protein-tyrosine phosphatase 1 (PTPMT1, Q8WUK0); Cardiolipin synthase (CRLS1, Q9UJA2); Glycerol-3-phosphate acyltransferase

Genes in the diagram:
GPAM

Metabolites:
Coenzyme A; Cytidine monophosphate; Cytidine triphosphate; Dihydroxyacetone phosphate; Glycerol 3-phosphate; Hydrogen Ion; Isododecanoyl-CoA; LysoPA(i-12:0/0:0); NAD; NADH; Pentadecanoyl-CoA; PG(16:0/16:0); Phosphate; Pyrophosphate; Water

Reactions among these elements:
1. Dihydroxyacetone phosphate + NADH => Glycerol 3-phosphate + NAD; enzyme: Glycerol-3-phosphate dehydrogenase [NAD(+)], cytoplasmic (GPD1)
2. Isododecanoyl-CoA + Glycerol 3-phosphate => Coenzyme A + LysoPA(i-12:0/0:0); enzyme: Glycerol-3-phosphate acyltransferase (GPAM)

References:
PMID 16678169, PMID 21173190, PMID 22409430, PMID 18238778, PMID 24549054, PMID 7772607, PMID 14702039, PMID 17974005